A KEGG organism pathway
Organism: Microbulbifer sp. GL-2 (Prokaryotes > Bacteria > other Gammaproteobacteria > Microbulbifer) (part 2 of 3)
Projected from a reference pathway through KEGG orthologs, so not all of it need apply to this organism.

[Reaction sequence 15 (genes listed for only part of it)]
(3) L-Aspartate 4-semialdehyde <=> (2S,4S)-4-Hydroxy-2,3,4,5-tetrahydrodipicolinate. L-Aspartate 4-semialdehyde + Pyruvate <=> (2S,4S)-4-Hydroxy-2,3,4,5-tetrahydrodipicolinate + H2O (R10147, EC 4.3.3.7). Catalysed by 4-hydroxy-tetrahydrodipicolinate synthase: dapA (GL2_05950).
(4) (2S,4S)-4-Hydroxy-2,3,4,5-tetrahydrodipicolinate <=> 2,3,4,5-Tetrahydrodipicolinate. 2,3,4,5-Tetrahydrodipicolinate + NAD+ + H2O <=> (2S,4S)-4-Hydroxy-2,3,4,5-tetrahydrodipicolinate + NADH + H+ (R04198, EC 1.17.1.8). Catalysed by 4-hydroxy-tetrahydrodipicolinate reductase: dapB (GL2_20700). Alternatively: 2,3,4,5-Tetrahydrodipicolinate + NADP+ + H2O <=> (2S,4S)-4-Hydroxy-2,3,4,5-tetrahydrodipicolinate + NADPH + H+ (R04199, EC 1.17.1.8). Catalysed by 4-hydroxy-tetrahydrodipicolinate reductase: dapB.
(5) 2,3,4,5-Tetrahydrodipicolinate <=> LL-2,6-Diaminoheptanedioate. Reaction R07613. No gene is listed for this step.
(6) LL-2,6-Diaminoheptanedioate <=> meso-2,6-Diaminoheptanedioate (R02735, EC 5.1.1.7). Catalysed by diaminopimelate epimerase: dapF (GL2_11620).
(7) meso-2,6-Diaminoheptanedioate <=> L-Lysine. meso-2,6-Diaminoheptanedioate <=> L-Lysine + CO2 (R00451, EC 4.1.1.20). Catalysed by diaminopimelate decarboxylase: lysA (GL2_11610), GL2_31460.

[Reaction sequence 16 (genes listed for only part of it)]
(1) L-Aspartate <=> 4-Phospho-L-aspartate. Reaction R00480 (GL2_25740, GL2_35380), as in step 1 of reaction sequence 15.
(2) 4-Phospho-L-aspartate <=> L-Aspartate 4-semialdehyde. Reaction R02291 (asd-1, asd), as in step 2 of reaction sequence 15.
(3) L-Aspartate 4-semialdehyde <=> L-Homoserine. L-Homoserine + NAD+ <=> L-Aspartate 4-semialdehyde + NADH + H+ (R01773, EC 1.1.1.3). Catalysed by homoserine dehydrogenase: GL2_00740. Alternatively: L-Homoserine + NADP+ <=> L-Aspartate 4-semialdehyde + NADPH + H+ (R01775, EC 1.1.1.3). Catalysed by homoserine dehydrogenase: GL2_00740.
(4) L-Homoserine <=> O-Phospho-L-homoserine. Reaction R01771. No gene is listed for this step.
(5) O-Phospho-L-homoserine <=> L-Threonine. O-Phospho-L-homoserine + H2O <=> L-Threonine + Orthophosphate (R01466, EC 4.2.3.1). Catalysed by threonine synthase: thrC (GL2_00720).

[Reaction sequence 17 (genes listed for only part of it)]
(1) Ammonia <=> L-Glutamine. ATP + L-Glutamate + Ammonia <=> ADP + Orthophosphate + L-Glutamine (R00253, EC 6.3.1.2). Catalysed by glutamine synthetase: GL2_16070, GL2_21860, spuB (GL2_38180), GL2_43030.
(2) L-Glutamine <=> Carbamoyl phosphate. 2 ATP + L-Glutamine + HCO3- + H2O <=> 2 ADP + Orthophosphate + L-Glutamate + Carbamoyl phosphate (R00575, EC 6.3.5.5). Catalysed by carbamoyl-phosphate synthase large subunit: carB (GL2_20750); carbamoyl-phosphate synthase small subunit: carA (GL2_20740).
(3) Carbamoyl phosphate <=> L-Citrulline. Carbamoyl phosphate + L-Ornithine <=> Orthophosphate + L-Citrulline (R01398, EC 2.1.3.3). Catalysed by ornithine carbamoyltransferase: argF (GL2_24730).
(4) L-Citrulline <=> N-(L-Arginino)succinate. ATP + L-Citrulline + L-Aspartate <=> AMP + Diphosphate + N-(L-Arginino)succinate (R01954, EC 6.3.4.5). Catalysed by argininosuccinate synthase: argG (GL2_02360).
(5) N-(L-Arginino)succinate <=> L-Arginine. N-(L-Arginino)succinate <=> Fumarate + L-Arginine (R01086, EC 4.3.2.1). Catalysed by argininosuccinate lyase: argH (GL2_11580).
(6) L-Arginine <=> CO2 + Ammonia. Reaction R13308. No gene is listed for this step.

[Reaction sequence 18 (genes listed for only part of it)]
(1) L-Valine <=> 3-Methyl-2-oxobutanoic acid. Reaction R01214 (ilvE_1, ilvE_2), as in step 5 of reaction sequence 1.
(2) 3-Methyl-2-oxobutanoic acid <=> 2-Dehydropantoate. 5,10-Methylenetetrahydrofolate + 3-Methyl-2-oxobutanoic acid + H2O <=> Tetrahydrofolate + 2-Dehydropantoate (R01226, EC 2.1.2.11). Catalysed by 3-methyl-2-oxobutanoate hydroxymethyltransferase: panB1 (GL2_21670).
(3) 2-Dehydropantoate <=> (R)-Pantoate. Reaction R02472. No gene is listed for this step.
(4) New starting compound: L-Aspartate <=> beta-Alanine. L-Aspartate <=> beta-Alanine + CO2 (R00489, EC 4.1.1.11, 4.1.1.15). Catalysed by aspartate 1-decarboxylase: panD (GL2_10360); glutamate decarboxylase: GL2_32500.
(5) (R)-Pantoate + beta-Alanine <=> Pantothenate. ATP + (R)-Pantoate + beta-Alanine <=> AMP + Diphosphate + Pantothenate (R02473, EC 6.3.2.1). Catalysed by pantoate--beta-alanine ligase: panC (GL2_10370).

[Reaction sequence 19 (genes listed for only part of it)]
(1) Dimethylallyl diphosphate + Isopentenyl diphosphate <=> Geranyl diphosphate. Dimethylallyl diphosphate + Isopentenyl diphosphate <=> Diphosphate + Geranyl diphosphate (R01658, EC 2.5.1.1). Catalysed by farnesyl diphosphate synthase: GL2_19580.
(2) Geranyl diphosphate + Isopentenyl diphosphate <=> trans,trans-Farnesyl diphosphate. Geranyl diphosphate + Isopentenyl diphosphate <=> Diphosphate + trans,trans-Farnesyl diphosphate (R02003, EC 2.5.1.10). Catalysed by farnesyl diphosphate synthase: GL2_19580.
(3) trans,trans-Farnesyl diphosphate + Isopentenyl diphosphate <=> Geranylgeranyl diphosphate. Reaction R02061. No gene is listed for this step.

[Reaction sequence 20 (genes listed for only part of it)]
(1) Chorismate <=> Prephenate (R01715, EC 5.4.99.5). Catalysed by chorismate mutase / prephenate dehydratase: GL2_42810.
(2) Prephenate <=> L-Arogenate. Reaction R01731. No gene is listed for this step.
(3) L-Arogenate <=> L-Tyrosine. L-Arogenate + NAD+ <=> L-Tyrosine + CO2 + NADH + H+ (R00732, EC 1.3.1.43). Catalysed by cyclohexadieny/prephenate dehydrogenase / 3-phosphoshikimate 1-carboxyvinyltransferase: aroA.

[Further reactions]
- 3-Oxo-OPC8-CoA <=> OPC6-CoA. OPC6-CoA + Acetyl-CoA <=> CoA + 3-Oxo-OPC8-CoA (R07891, EC 2.3.1.16). Catalysed by acetyl-CoA acyltransferase: fadA (GL2_29300).
- 3-Oxo-OPC6-CoA <=> OPC4-CoA. OPC4-CoA + Acetyl-CoA <=> CoA + 3-Oxo-OPC6-CoA (R07895, EC 2.3.1.16). Catalysed by acetyl-CoA acyltransferase: fadA.
- 3-Oxo-OPC4-CoA <=> (+)-7-Isojasmonic acid CoA. (+)-7-Isojasmonic acid CoA + Acetyl-CoA <=> CoA + 3-Oxo-OPC4-CoA (R07899, EC 2.3.1.16). Catalysed by acetyl-CoA acyltransferase: fadA.
- Acetyl-CoA <=> Acetoacetyl-CoA. 2 Acetyl-CoA <=> CoA + Acetoacetyl-CoA (R00238, EC 2.3.1.16, 2.3.1.9). Catalysed by acetyl-CoA C-acetyltransferase: GL2_17250, ivdA (GL2_23890), GL2_36570; acetyl-CoA acyltransferase: fadA.
- trans-Anhydromevalonate 5-phosphate <=> Isopentenyl phosphate. trans-Anhydromevalonate 5-phosphate <=> Isopentenyl phosphate + CO2 (R12895, EC 4.1.1.126). Catalysed by flavin prenyltransferase: ubiX.
- 1,4-Dihydroxy-2-naphthoyl-CoA <=> 1,4-Dihydroxy-2-naphthoate. 1,4-Dihydroxy-2-naphthoyl-CoA + H2O <=> 1,4-Dihydroxy-2-naphthoate + CoA (R07262, EC 3.1.2.28). Catalysed by 1,4-dihydroxy-2-naphthoyl-CoA hydrolase: GL2_18460.
- 2-Phosphoglycolate <=> Glycolate. 2-Phosphoglycolate + H2O <=> Glycolate + Orthophosphate (R01334, EC 3.1.3.18). Catalysed by phosphoglycolate phosphatase: GL2_38420.
- Hydrogen peroxide <=> Oxygen. 2 Hydrogen peroxide <=> Oxygen + 2 H2O (R00009, EC 1.11.1.6). Catalysed by catalase: GL2_10280, katA (GL2_35240).
- Glycine <=> L-Serine. 5,10-Methylenetetrahydrofolate + Glycine + H2O <=> Tetrahydrofolate + L-Serine (R00945, EC 2.1.2.1). Catalysed by glycine hydroxymethyltransferase: glyA (GL2_19390).
- Hydroxypyruvate <=> D-Glycerate. D-Glycerate + NAD+ <=> Hydroxypyruvate + NADH + H+ (R01388, EC 1.1.1.29). Catalysed by glycerate dehydrogenase: hprA (GL2_06780).
- D-Glycerate <=> 3-Phospho-D-glycerate. ATP + D-Glycerate <=> ADP + 3-Phospho-D-glycerate (R01514, EC 2.7.1.31). Catalysed by D-glycerate 3-kinase: GL2_07190.
- Glycine <=> Ammonia. Glycine + Tetrahydrofolate + NAD+ <=> 5,10-Methylenetetrahydrofolate + Ammonia + CO2 + NADH + H+ (R01221, EC 1.4.1.27). Catalysed by glycine cleavage system P protein (glycine dehydrogenase): gcvP (GL2_04410); dihydrolipoyl dehydrogenase: lpdG (GL2_24390); glycine cleavage system T protein (aminomethyltransferase): gcvT (GL2_17430); glycine cleavage system H protein: gcvH (GL2_17440).
- Demethylmenaquinol <=> Menaquinol. Demethylmenaquinol + S-Adenosyl-L-methionine <=> Menaquinol + S-Adenosyl-L-homocysteine (R09736, EC 2.1.1.163). Catalysed by demethylmenaquinone methyltransferase / 2-methoxy-6-polyprenyl-1,4-benzoquinol methylase: ubiE.
- D-Fructose 6-phosphate <=> D-Mannose 6-phosphate. D-Mannose 6-phosphate <=> D-Fructose 6-phosphate (R00772, EC 5.3.1.8). Catalysed by mannose-1-phosphate guanylyltransferase / mannose-6-phosphate isomerase: xanB (GL2_08070).
- D-Mannose 6-phosphate <=> D-Mannose 1-phosphate (R01818, EC 5.4.2.8). Catalysed by phosphomannomutase: GL2_08000; phosphomannomutase / phosphoglucomutase: GL2_14650.
- D-Mannose 1-phosphate <=> GDP-mannose. GTP + D-Mannose 1-phosphate <=> Diphosphate + GDP-mannose (R00885, EC 2.7.7.13). Catalysed by mannose-1-phosphate guanylyltransferase / mannose-6-phosphate isomerase: xanB.
- L-Galactose <=> L-Galactono-1,4-lactone. L-Galactose + NAD+ <=> L-Galactono-1,4-lactone + NADH + H+ (R07675, EC 1.1.1.122). Catalysed by D-threo-aldose 1-dehydrogenase: GL2_36110.
- Glycine <=> 5-Aminolevulinate. Succinyl-CoA + Glycine <=> 5-Aminolevulinate + CoA + CO2 (R00830, EC 2.3.1.37). Catalysed by 5-aminolevulinate synthase: GL2_20400.
- Anthraniloyl-CoA <=> 2-Methylquinolin-4-ol. Anthraniloyl-CoA + 2 Malonyl-CoA <=> 2-Methylquinolin-4-ol + 3 CO2 + 3 CoA (R12049, EC 2.3.1.-). Catalysed by acyl carrier protein: acpP_1 (GL2_12860), GL2_12870, acpP_2 (GL2_38350).
- Indoleglycerol phosphate <=> Indole. Indoleglycerol phosphate <=> Indole + D-Glyceraldehyde 3-phosphate (R02340, EC 4.2.1.20). Catalysed by tryptophan synthase alpha chain: trpA; tryptophan synthase beta chain: trpB.
- L-Methionine <=> S-Adenosyl-L-methionine. Orthophosphate + Diphosphate + S-Adenosyl-L-methionine <=> ATP + L-Methionine + H2O (R00177, EC 2.5.1.6). Catalysed by S-adenosylmethionine synthetase: GL2_04070, metK (GL2_15210).
- L-Tryptophan <=> 7-Chloro-L-tryptophan. L-Tryptophan + FADH2 + Cl- + Oxygen + H+ <=> 7-Chloro-L-tryptophan + FAD + 2 H2O (R09570, EC 1.14.19.9). Catalysed by tryptophan 7-halogenase: GL2_26880, GL2_26890.
- Prephenate <=> Phenylpyruvate. Prephenate <=> Phenylpyruvate + H2O + CO2 (R01373, EC 4.2.1.51). Catalysed by chorismate mutase / prephenate dehydratase: GL2_42810.
- Phenylpyruvate <=> L-Phenylalanine. L-Phenylalanine + 2-Oxoglutarate <=> Phenylpyruvate + L-Glutamate (R00694, EC 2.6.1.1, 2.6.1.9). Catalysed by aspartate aminotransferase: aspC (GL2_30230); histidinol-phosphate aminotransferase: hisC.
- L-Arogenate <=> L-Phenylalanine. L-Arogenate <=> L-Phenylalanine + H2O + CO2 (R00691, EC 4.2.1.51). Catalysed by chorismate mutase / prephenate dehydratase: GL2_42810.
- L-Glutamate + L-Cysteine => gamma-L-Glutamyl-L-cysteine. ATP + L-Glutamate + L-Cysteine <=> ADP + Orthophosphate + gamma-L-Glutamyl-L-cysteine (R00894, EC 6.3.2.2). Catalysed by glutamate---cysteine ligase: gshA (GL2_14940).
- L-Histidine => Hercynine. L-Histidine + 3 S-Adenosyl-L-methionine + H+ <=> Hercynine + 3 S-Adenosyl-L-homocysteine (R01169, EC 2.1.1.44). Catalysed by L-histidine Nalpha-methyltransferase: GL2_37550.
- trans,trans-Farnesyl diphosphate <=> di-trans,poly-cis-Undecaprenyl diphosphate. trans,trans-Farnesyl diphosphate + 8 Isopentenyl diphosphate <=> di-trans,poly-cis-Undecaprenyl diphosphate + 8 Diphosphate (R06447, EC 2.5.1.31). Catalysed by undecaprenyl diphosphate synthase: uppS (GL2_00990).
- trans,trans-Farnesyl diphosphate <=> all-trans-Octaprenyl diphosphate. trans,trans-Farnesyl diphosphate + 5 Isopentenyl diphosphate <=> all-trans-Octaprenyl diphosphate + 5 Diphosphate (R09248, EC 2.5.1.90). Catalysed by octaprenyl-diphosphate synthase: cel (GL2_07990).
- Acyl-carrier protein + Malonyl-CoA <=> Malonyl-[acyl-carrier protein]. Malonyl-CoA + Acyl-carrier protein <=> CoA + Malonyl-[acyl-carrier protein] (R01626, EC 2.3.1.39). Catalysed by [acyl-carrier-protein] S-malonyltransferase: GL2_38370.
- Acetyl-CoA <=> Malonyl-CoA. ATP + Acetyl-CoA + HCO3- <=> ADP + Orthophosphate + Malonyl-CoA (R00742, EC 6.4.1.2). Catalysed by acetyl-CoA carboxylase, biotin carboxylase subunit: accC (GL2_09140); acetyl-CoA carboxylase carboxyl transferase subunit alpha: accA (GL2_26850); acetyl-CoA carboxylase carboxyl transferase subunit beta: accD (GL2_27410); acetyl-CoA carboxylase biotin carboxyl carrier protein: accB (GL2_09130).
- Acetaldehyde <=> Acetate. Acetaldehyde + NAD+ + H2O <=> Acetate + NADH + H+ (R00710, EC 1.2.1.3). Catalysed by aldehyde dehydrogenase (NAD+): aldH (GL2_02210), GL2_20380, GL2_27840.
- Acetate <=> Acetyl-CoA. ATP + Acetate + CoA <=> AMP + Diphosphate + Acetyl-CoA (R00235, EC 6.2.1.1). Catalysed by acetyl-CoA synthetase: acsA2 (GL2_10320).
- Propanoyl-CoA + Acetyl-CoA <=> 2-Methylacetoacetyl-CoA. Propanoyl-CoA + Acetyl-CoA <=> CoA + 2-Methylacetoacetyl-CoA (R00927, EC 2.3.1.16). Catalysed by acetyl-CoA acyltransferase: fadA.
- cis-beta-D-Glucosyl-2-hydroxycinnamate <=> cis-2-Hydroxycinnamate. cis-beta-D-Glucosyl-2-hydroxycinnamate + H2O <=> cis-2-Hydroxycinnamate + D-Glucose (R04998, EC 3.2.1.21). Catalysed by beta-glucosidase: celD_1 (GL2_26950), celD_2 (GL2_27020).
- Malonyl-CoA <=> Dodecanoyl-[acyl-carrier protein]. Malonyl-CoA + Acetyl-CoA <=> Dodecanoyl-[acyl-carrier protein] (R11671). Catalysed by 3-oxoacyl-[acyl-carrier protein] reductase: GL2_02140, fabG_1 (GL2_12730), GL2_18990, GL2_35150, fabG_2 (GL2_38360); [acyl-carrier-protein] S-malonyltransferase: GL2_38370.
- 4-Hydroxybenzoyl-CoA <=> 4-Hydroxybenzoate. 4-Hydroxybenzoyl-CoA + H2O <=> 4-Hydroxybenzoate + CoA (R01301, EC 3.1.2.23). Catalysed by 4-hydroxybenzoyl-CoA thioesterase: GL2_06410.
- L-Aspartate <=> Oxaloacetate. L-Aspartate + 2-Oxoglutarate <=> Oxaloacetate + L-Glutamate (R00355, EC 2.6.1.1). Catalysed by aspartate aminotransferase: aspC.
- Oxaloacetate <=> Phosphoenolpyruvate. ATP + Oxaloacetate <=> ADP + Phosphoenolpyruvate + CO2 (R00341, EC 4.1.1.49). Catalysed by phosphoenolpyruvate carboxykinase (ATP): pckA (GL2_16170).
- Pyruvate <=> Phosphoenolpyruvate. ATP + Pyruvate + H2O <=> AMP + Phosphoenolpyruvate + Orthophosphate (R00199, EC 2.7.9.2). Catalysed by pyruvate, water dikinase: ppsA (GL2_38100).
- Pyruvate <=> Phosphoenolpyruvate. ATP + Pyruvate <=> ADP + Phosphoenolpyruvate (R00200, EC 2.7.1.40). Catalysed by pyruvate kinase: pykA (GL2_15750), GL2_23010.
- Pyruvate <=> Acetyl-CoA. Pyruvate + CoA + NAD+ <=> Acetyl-CoA + CO2 + NADH + H+ (R00209, EC 1.2.1.104). Catalysed by pyruvate dehydrogenase E1 component: aceE (GL2_06240); dihydrolipoyl dehydrogenase: lpdG; pyruvate dehydrogenase E2 component (dihydrolipoyllysine-residue acetyltransferase): aceF (GL2_06230).
- 4-Coumarate <=> 4-Hydroxystyrene. 4-Coumarate <=> 4-Hydroxystyrene + CO2 (R02952, EC 4.1.1.102). Catalysed by flavin prenyltransferase: ubiX.
- Sinapyl alcohol <=> Syringyl lignin (R03919, EC 1.11.1.21). Catalysed by catalase-peroxidase: katG2 (GL2_19880).
- L-Tyrosine <=> 3-(4-Hydroxyphenyl)pyruvate. L-Tyrosine + 2-Oxoglutarate <=> 3-(4-Hydroxyphenyl)pyruvate + L-Glutamate (R00734, EC 2.6.1.1, 2.6.1.9). Catalysed by aspartate aminotransferase: aspC; histidinol-phosphate aminotransferase: hisC.
- Coniferyl alcohol <=> Guaiacyl lignin (R02596, EC 1.11.1.21). Catalysed by catalase-peroxidase: katG2.
- 4-Coumaryl alcohol <=> p-Hydroxyphenyl lignin (R04007, EC 1.11.1.21). Catalysed by catalase-peroxidase: katG2.
- Dimethylallyl diphosphate <=> tRNA containing 6-isopentenyladenosine. Dimethylallyl diphosphate + tRNA adenine <=> Diphosphate + tRNA containing 6-isopentenyladenosine (R01122, EC 2.5.1.75). Catalysed by tRNA dimethylallyltransferase: miaA (GL2_10980).
- Dimethylallyl diphosphate <=> 1-Hydroxy-2-methyl-2-butenyl 4-diphosphate. Dimethylallyl diphosphate + 2 Oxidized ferredoxin + H2O <=> 1-Hydroxy-2-methyl-2-butenyl 4-diphosphate + 2 Reduced ferredoxin + 2 H+ (R08210, EC 1.17.7.4). Catalysed by 4-hydroxy-3-methylbut-2-en-1-yl diphosphate reductase: ispH.
- Menaquinone <=> Menaquinol. Menaquinone + H+ + NADH <=> Menaquinol + NAD+ (R02964, EC 1.6.5.2). Catalysed by NAD(P)H dehydrogenase (quinone): wrbA (GL2_27540), GL2_37830.
- 2,3-Dihydroxybenzoate <=> Enterochelin. 6 ATP + 3 2,3-Dihydroxybenzoate + 3 L-Serine <=> Enterochelin + 6 AMP + 6 Diphosphate (R07644, EC 6.3.2.14). Catalysed by enterobactin synthetase component D / holo-[acyl-carrier protein] synthase: GL2_28720.
- Phylloquinol <=> Phylloquinone. Phylloquinone + NADH + H+ <=> Phylloquinol + NAD+ (R03816, EC 1.6.5.2). Catalysed by NAD(P)H dehydrogenase (quinone): wrbA, GL2_37830.
- L-Valine <=> 3-Methyl-2-oxobutanoic acid. L-Valine + Pyruvate <=> 3-Methyl-2-oxobutanoic acid + L-Alanine (R01215, EC 2.6.1.66). Catalysed by alanine-synthesizing transaminase: GL2_28380.
- L-Valine <=> 3-Methyl-2-oxobutanoic acid. L-Valine + H2O + NAD+ <=> 3-Methyl-2-oxobutanoic acid + Ammonia + NADH + H+ (R01434, EC 1.4.1.9). Catalysed by leucine dehydrogenase: ldh (GL2_43150).
- L-Isoleucine <=> (S)-3-Methyl-2-oxopentanoic acid. L-Isoleucine + NAD+ + H2O <=> (S)-3-Methyl-2-oxopentanoic acid + Ammonia + NADH + H+ (R02196, EC 1.4.1.9). Catalysed by leucine dehydrogenase: ldh.
- 2-Oxoglutarate <=> Succinyl-CoA. 2-Oxoglutarate + CoA + NAD+ <=> Succinyl-CoA + CO2 + NADH + H+ (R08549, EC 1.2.1.105). Catalysed by 2-oxoglutarate dehydrogenase E1 component: sucA (GL2_24370); dihydrolipoyl dehydrogenase: lpdG; 2-oxoglutarate dehydrogenase E2 component (dihydrolipoamide succinyltransferase): sucB (GL2_24380).
- L-Glutamate <=> 2-Oxoglutarate. 2 L-Glutamate + NADP+ <=> L-Glutamine + 2-Oxoglutarate + NADPH + H+ (R00114, EC 1.4.1.13). Catalysed by glutamate synthase (NADPH) large chain: gltB (GL2_11110); glutamate synthase (NADPH) small chain: gltD (GL2_11100).
- L-Glutamate <=> L-Glutamyl 5-phosphate. ATP + L-Glutamate <=> ADP + L-Glutamyl 5-phosphate (R00239, EC 2.7.2.11). Catalysed by glutamate 5-kinase: proB (GL2_07950).
- L-Glutamate <=> N-Acetyl-L-glutamate. Acetyl-CoA + L-Glutamate <=> CoA + N-Acetyl-L-glutamate (R00259, EC 2.3.1.1). Catalysed by glutamate N-acetyltransferase / amino-acid N-acetyltransferase: argJ (GL2_24120); amino-acid N-acetyltransferase: argA (GL2_17650).
- N-Acetyl-L-glutamate <=> N-Acetyl-L-glutamate 5-phosphate. ATP + N-Acetyl-L-glutamate <=> ADP + N-Acetyl-L-glutamate 5-phosphate (R02649, EC 2.7.2.8). Catalysed by acetylglutamate kinase: argB (GL2_14640).
- L-Glutamate + L-Aspartate 4-semialdehyde <=> 2-Oxoglutarate + L-2,4-Diaminobutanoate (R06977, EC 2.6.1.76). Catalysed by diaminobutyrate-2-oxoglutarate transaminase: ectB_1 (GL2_35300), ectB_2 (GL2_35410).
- Uroporphyrinogen I <=> Coproporphyrinogen I. Uroporphyrinogen I <=> Coproporphyrinogen I + 4 CO2 (R04972, EC 4.1.1.37). Catalysed by uroporphyrinogen decarboxylase: hemE.
- Heme <=> Heme O. Heme + H2O + trans,trans-Farnesyl diphosphate <=> Heme O + Diphosphate (R07411, EC 2.5.1.141). Catalysed by heme o synthase: cyoE1 (GL2_13150).
- Heme O <=> Heme A. Heme O + H2O + 2 Acceptor <=> Heme A + 2 Reduced acceptor (R07412, EC 1.17.99.9). Catalysed by heme a synthase: GL2_13160.
- 3-Phospho-D-glycerate <=> 3-Phospho-D-glyceroyl phosphate. ATP + 3-Phospho-D-glycerate <=> ADP + 3-Phospho-D-glyceroyl phosphate (R01512, EC 2.7.2.3). Catalysed by phosphoglycerate kinase: pgk (GL2_16740).
- 3-Phospho-D-glycerate <=> 3-Phosphonooxypyruvate. 3-Phospho-D-glycerate + NAD+ <=> 3-Phosphonooxypyruvate + NADH + H+ (R01513, EC 1.1.1.95). Catalysed by D-3-phosphoglycerate dehydrogenase / 2-oxoglutarate reductase: serA (GL2_16810).
- L-Serine <=> Pyruvate. L-Serine <=> Pyruvate + Ammonia (R00220, EC 4.3.1.17, 4.3.1.19). Catalysed by L-serine dehydratase: sdaA (GL2_33490); threonine dehydratase: GL2_02200, ilvA1 (GL2_17320).
- L-Serine <=> O-Phospho-L-serine. O-Phospho-L-serine + H2O <=> L-Serine + Orthophosphate (R00582, EC 3.1.3.3). Catalysed by phosphoserine phosphatase: GL2_10150.
- O-Phospho-L-serine <=> 3-Phosphonooxypyruvate. O-Phospho-L-serine + 2-Oxoglutarate <=> 3-Phosphonooxypyruvate + L-Glutamate (R04173, EC 2.6.1.52). Catalysed by phosphoserine aminotransferase: serC (GL2_42820).
- L-Cystathionine <=> L-Homocysteine. L-Cystathionine + H2O <=> L-Homocysteine + Ammonia + Pyruvate (R01286, EC 4.4.1.13). Catalysed by cysteine-S-conjugate beta-lyase: GL2_12310.
- L-Homocysteine <=> L-Methionine. 5-Methyltetrahydrofolate + L-Homocysteine <=> Tetrahydrofolate + L-Methionine (R00946, EC 2.1.1.13). Catalysed by 5-methyltetrahydrofolate--homocysteine methyltransferase: metH (GL2_32580).
- 2-(2'-Methylthio)ethylmalic acid <=> 3-(2'-Methylthio)ethylmalic acid (R08620, EC 4.2.1.170). Catalysed by 3-isopropylmalate/(R)-2-methylmalate dehydratase large subunit: leuC.
- 2-Oxo-5-methylthiopentanoic acid <=> Homomethionine. 2-Oxo-5-methylthiopentanoic acid + L-Amino acid <=> Homomethionine + 2-Oxo acid (R08622, EC 2.6.1.-). Catalysed by branched-chain amino acid aminotransferase: ilvE_1, ilvE_2.
- L-Homocysteine <=> L-Methionine. 5-Methyltetrahydropteroyltri-L-glutamate + L-Homocysteine <=> Tetrahydropteroyltri-L-glutamate + L-Methionine (R04405, EC 2.1.1.14). Catalysed by 5-methyltetrahydropteroyltriglutamate--homocysteine methyltransferase: metE (GL2_04510).
- 2-Phospho-D-glycerate <=> Phosphoenolpyruvate. 2-Phospho-D-glycerate <=> Phosphoenolpyruvate + H2O (R00658, EC 4.2.1.11). Catalysed by enolase 1/2/3: eno (GL2_27080).
- 2-Phospho-D-glycerate <=> 3-Phospho-D-glycerate (R01518, EC 5.4.2.12). Catalysed by 2,3-bisphosphoglycerate-independent phosphoglycerate mutase: gpmI (GL2_15660).
- Ammonia <=> L-Glutamine. L-Glutamine + H2O <=> L-Glutamate + Ammonia (R00256, EC 6.3.5.5). Catalysed by carbamoyl-phosphate synthase large subunit: carB; carbamoyl-phosphate synthase small subunit: carA.
- L-Proline <=> (S)-1-Pyrroline-5-carboxylate. L-Proline + NAD+ <=> (S)-1-Pyrroline-5-carboxylate + NADH + H+ (R01248, EC 1.5.1.2). Catalysed by pyrroline-5-carboxylate reductase: proC (GL2_11480).
- L-Proline <=> (S)-1-Pyrroline-5-carboxylate. L-Proline + NADP+ <=> (S)-1-Pyrroline-5-carboxylate + NADPH + H+ (R01251, EC 1.5.1.2). Catalysed by pyrroline-5-carboxylate reductase: proC.
- L-Proline <=> (S)-1-Pyrroline-5-carboxylate. L-Proline + Quinone <=> (S)-1-Pyrroline-5-carboxylate + Hydroquinone (R01253, EC 1.5.5.2). Catalysed by RHH-type transcriptional regulator, proline utilization regulon repressor / proline dehydrogenase / delta 1-pyrroline-5-carboxylate dehydrogenase: putA (GL2_31370).
- ATP + Glycerol <=> ADP + sn-Glycerol 3-phosphate (R00847, EC 2.7.1.30). Catalysed by glycerol kinase: glpK (GL2_25680).
- Links D-Glyceraldehyde and D-Glycerate. D-Glyceraldehyde + NAD+ + H2O <=> D-Glycerate + NADH + H+ (R01752, EC 1.2.1.3). Catalysed by aldehyde dehydrogenase (NAD+): aldH, GL2_20380, GL2_27840.
- Links Triacylglycerol and 1,2-Diacyl-sn-glycerol. Triacylglycerol + H2O <=> 1,2-Diacyl-sn-glycerol + Fatty acid (R02250, EC 3.1.1.3). Catalysed by triacylglycerol lipase: GL2_10670, lipA_2 (GL2_16890).
- CDP-diacylglycerol <=> Phosphatidylserine. CDP-diacylglycerol + L-Serine <=> CMP + Phosphatidylserine (R01800, EC 2.7.8.8). Catalysed by CDP-diacylglycerol---serine O-phosphatidyltransferase: pssA (GL2_07600).
- Phosphatidylserine <=> Phosphatidylethanolamine. Phosphatidylserine <=> Phosphatidylethanolamine + CO2 (R02055, EC 4.1.1.65). Catalysed by phosphatidylserine decarboxylase: GL2_11070.
- Phosphatidate <=> CDP-diacylglycerol. CTP + Phosphatidate <=> Diphosphate + CDP-diacylglycerol (R01799, EC 2.7.7.41). Catalysed by phosphatidate cytidylyltransferase: cdsA (GL2_00980).
- 1,2-Diacyl-sn-glycerol <=> Phosphatidate. ATP + 1,2-Diacyl-sn-glycerol <=> ADP + Phosphatidate (R02240, EC 2.7.1.107). Catalysed by diacylglycerol kinase (ATP): dgkA (GL2_09580).
- Phosphatidylcholine <=> (9Z,12Z,15Z)-Octadecatrienoic acid. Phosphatidylcholine + H2O <=> 1-Acyl-sn-glycero-3-phosphocholine + (9Z,12Z,15Z)-Octadecatrienoic acid (R07859, EC 3.1.1.4). Catalysed by phospholipase A1/A2: GL2_22520.
- Phosphatidylcholine <=> (9Z,12Z,15Z)-Octadecatrienoic acid. Phosphatidylcholine + H2O <=> 2-Acyl-sn-glycero-3-phosphocholine + (9Z,12Z,15Z)-Octadecatrienoic acid (R07860, EC 3.1.1.32). Catalysed by phospholipase A1/A2: GL2_22520.
- ADP <=> ATP. ATP + NDP <=> ADP + Nucleoside triphosphate (R00331, EC 2.7.4.6). Catalysed by nucleoside-diphosphate kinase: ndk (GL2_03800).

This pathway is Biosynthesis of secondary metabolites - Microbulbifer sp. GL-2.
KEGG pathway micz01110
